486698.10 (emmamglass/ProbioticsAndWomensHealth): Inositol phosphate metabolism
Organism: Mycobacterium riyadhense
4 reactions and 4 genes.
The model file names no subsystems; reactions are grouped by the subsystem or pathway that their identifiers have in BiGG, VMH, KEGG or MetaCyc, so a group may be only a fragment of its pathway.
Identifiers like mcx:BN42_21526 are KEGG genes, often of other species, which seem to stand in for this genome's matching genes.

1. 1D-myo-Inositol 1-phosphate phosphohydrolase, EC 3.1.3.25
   Inositol 1-phosphate + H2O => L-Inositol + Phosphate  (cytosol)
   Genes: mcx:BN42_21526 or maf:MAF_27050

2. 1D-myo-Inositol 4-phosphate phosphohydrolase, EC 3.1.3.25
   Inositol 4-phosphate + H2O => Phosphate + L-Inositol  (cytosol)
   Genes: mcx:BN42_21526 or maf:MAF_27050

3. Myo-Inositol-Hexaphosphate 3-Phosphohydrolase, EC 3.1.3.62, 3.1.3.8
   Phytate + H2O <=> Inositol 1,2,4,5,6-pentakisphosphate + Phosphate  (cytosol)
   Genes: nop:Nos7524_1774

4. 2,4,6/3,5-Pentahydroxycyclohexanone hydro-lyase, EC 4.2.1.44
   2-Inosose => DKDI + H2O  (cytosol)
   Genes: ret:RHE_PF00446